Cardiolipin Biosynthesis CL(14:1(11Z)/15:1(9Z)/15:1(9Z)/18:1(11Z)) (SMP0009047, PW009905)

Organism: Saccharomyces cerevisiae
Category: Metabolite Pathway / Metabolic

Description
The biosynthesis of cardiolipin (CL) begins in the endoplasmic reticulum. Glycerone phosphate interacts with an NADPH resulting in the release of NADP and glycerol 3-phosphate. Glycerol 3-phosphate reacts with glycerol-3-phosphate O-acyltransferase resulting in the release of 1-acyl-sn-glycerol 3-phosphate (lysophosphatidic acid or LysoPA). The resulting compound reacts with an acyl-CoA via lysophosphatidate acyltransferase, resulting in the release of a phosphatidic acid (PA or 1,2-diacyl-sn-glycerol 3-phosphate). Phosphatidic acid is transported to the mitochondrial outer membrane. Once in, it gets transported into the mitochondrial inner membrane. The phosphatidic acid reacts with cytidine triphosphate through a phosphatidate cytidyltransferase resulting in the release of a CDP-diacylglycerol (CDP-DG). The resulting compound reacts with a glycerol 3-phosphate through a CDP-diacylglycerol-glycerol-3-phosphate 3-phosphatidyltransferase resulting in the release of cytidine monophosphate and phosphatidylglycerophosphate (PGP). PGP reacts with phosphatidylglycerophosphatase GEP4 resulting in the release of phosphatidylglycerol (PG). PG reacts with a CDP-DG through a cardiolipin synthase resulting in the release of CL and cytidine monophosphate. Cardiolipin remodelling begins with the removal of an acyl chain to form 1-monolysocardiolipin (1-MLCL) via the lipase Cld1p. This is followed by the enzyme Taz1p transferring an acyl chain from a phospholipid (e.g. phosphatidylcholine) to reform cardiolipin.

Proteins
Glycerol-3-phosphate O-acyltransferase 2 (GPT2, P36148); Glycerol-3-phosphate O-acyltransferase 1 (SCT1, P32784); acyl-CoA:lyso-phospholipid acyltransferase (ALE1, Q08548); Probable 1-acyl-sn-glycerol-3-phosphate acyltransferase (SLC1, P33333); Lipase 4 (TGL4, P36165); Lysophosphatidic acid:oleoyl-CoA acyltransferase 1 (LOA1, Q06508); Lipase 5 (TGL5, Q12043); CDP-diacylglycerol--glycerol-3-phosphate 3-phosphatidyltransferase (PGS1, P25578); Phosphatidate cytidylyltransferase, mitochondrial (TAM41, P53230); Phosphatidylglycerophosphatase GEP4, mitochondrial (GEP4, P38812); Protein UPS1, mitochondrial (UPS1, Q05776); Mitochondrial distribution and morphology protein 34 (MDM34, P53083); Phosphatidate cytidylyltransferase (CDS1, P38221); Mitochondrial distribution and morphology protein 35 (MDM35, O60200); Maintenance of mitochondrial morphology protein 1 (MMM1, P41800); Mitochondrial distribution and morphology protein 10 (MDM10, P18409); Mitochondrial distribution and morphology protein 12 (MDM12, Q92328); Cardiolipin synthase (CMP-forming) (CRD1, Q07560); lipase Cldp1 (CENPK1137D_3078, N1P9W4); transacylase Taz1p (CENPK1137D_1833, N1NWI7)

Metabolites
(2E)-Hexadecenoyl-CoA; 1-MLCL(0:0/16:0/16:0/16:0); 1-palmitoylglycerol 3-phosphate; 2-MLCL(16:0/16:0/16:0/0:0); CDP-DG(14:1(11Z)/15:1(9Z)); CDP-DG(15:1(9Z)/18:1(11Z)); CL(14:1(11Z)/15:1(9Z)/15:1(9Z)/18:1(11Z)); Coenzyme A; Cytidine monophosphate; Cytidine triphosphate; Glycerol 3-phosphate; Glycerone phosphate; Hydrogen Ion; NADP; NADPH; PA(14:1(11Z)/15:1(9Z)); PG(16:0/16:0); PGP(16:0/16:0); Palmityl-CoA; Phosphate; Pyrophosphate; Water

Steps
1. Hydrogen Ion + Glycerone phosphate + NADPH => NADP + Glycerol 3-phosphate
2. (2E)-Hexadecenoyl-CoA + Glycerol 3-phosphate => Coenzyme A + 1-palmitoylglycerol 3-phosphate; catalyst: Glycerol-3-phosphate O-acyltransferase (GPT2, SCT1)
3. Palmityl-CoA + 1-palmitoylglycerol 3-phosphate => Coenzyme A + PA(14:1(11Z)/15:1(9Z)); catalyst: oleoyl-CoA: lysophosphatidate acyltransferase (LOA1, ALE1, TGL4, SLC1, TGL5)
4. Transport: PA(14:1(11Z)/15:1(9Z)) [Mitochondrial Outer Membrane] => PA(14:1(11Z)/15:1(9Z)) [Inner Membrane]; transporter: Ups1/Mdm35p heterodimer (UPS1, MDM35)
5. Transport: PA(14:1(11Z)/15:1(9Z)) [Endoplasmic Reticulum] => PA(14:1(11Z)/15:1(9Z)) [Mitochondrial Outer Membrane]; transporter: ERMES COMPLEX (MMM1, MDM12, MDM10, MDM34)
6. PA(14:1(11Z)/15:1(9Z)) + Cytidine triphosphate + Hydrogen Ion => CDP-DG(14:1(11Z)/15:1(9Z)) + Pyrophosphate; catalyst: Phosphatidate cytidylyltransferase (CDS1, TAM41); EC 2.7.7.41
7. CDP-DG(14:1(11Z)/15:1(9Z)) + Glycerol 3-phosphate => Cytidine monophosphate + PGP(16:0/16:0) + Hydrogen Ion; catalyst: CDP-diacylglycerol--glycerol-3-phosphate 3-phosphatidyltransferase (PGS1); EC 2.7.8.5
8. Water + PGP(16:0/16:0) => PG(16:0/16:0) + Phosphate; catalyst: Phosphatidylglycerophosphatase GEP4, mitochondrial (GEP4); EC 3.1.3.27
9. PG(16:0/16:0) + CDP-DG(15:1(9Z)/18:1(11Z)) => Cytidine monophosphate + Hydrogen Ion + CL(14:1(11Z)/15:1(9Z)/15:1(9Z)/18:1(11Z)); catalyst: Cardiolipin synthase (CMP-forming) (CRD1); EC 2.7.8.41
10. CL(14:1(11Z)/15:1(9Z)/15:1(9Z)/18:1(11Z)) => CL(14:1(11Z)/15:1(9Z)/15:1(9Z)/18:1(11Z)) (the change is not specified)
11. CL(14:1(11Z)/15:1(9Z)/15:1(9Z)/18:1(11Z)) => 1-MLCL(0:0/16:0/16:0/16:0); catalyst: lipase Cldp1 (CENPK1137D_3078)
12. 1-MLCL(0:0/16:0/16:0/16:0) => 2-MLCL(16:0/16:0/16:0/0:0)
13. 2-MLCL(16:0/16:0/16:0/0:0) => 2-MLCL(16:0/16:0/16:0/0:0) (the change is not specified)
14. 2-MLCL(16:0/16:0/16:0/0:0) => CL(14:1(11Z)/15:1(9Z)/15:1(9Z)/18:1(11Z)); catalyst: transacylase Taz1p (CENPK1137D_1833)

References
PMID 8196651, PMID 7961476, PMID 15210723, PMID 7476212, PMID 8789261, PMID 9169874, PMID 11544256, PMID 8196765, PMID 24374639, PMID 7608137, PMID 1332308, PMID 8972579, PMID 8203164